One subsystem of AGORA2 Helicobacter pylori GAM252Bi, a genome-scale metabolic model of Helicobacter pylori GAM252Bi, version 2.01: 3 reactions and 2 genes.
Reactions are grouped by the subsystem they have in other AGORA2 strains.

1. 6, 7-Dihydropteridine Reductase, EC 1.5.1.34
   6,7-dihydrobiopterin + H+ + NADH => NAD+ + 5,6,7,8-tetrahydrobiopterin  (cytoplasm)
   Genes: HMPREF1413_RS06205

2. GTP Cyclohydrolase I, EC 3.5.4.16
   GTP + H2O => 7,8-dihydroneopterin 3-triphosphate(4-) + Formate + H+  (cytoplasm)
   Genes: 1159041.3.617_1.peg

3. NADPH:6, 7-Dihydropteridine Oxidoreductase Ec:1.5.1.34
   6,7-dihydrobiopterin + H+ + NADPH => NADP+ + 5,6,7,8-tetrahydrobiopterin  (cytoplasm)
   Genes: HMPREF1413_RS06205

Subsystem: Tetrahydrobiopterin metabolism